A KEGG organism pathway
Organism: Exiguobacterium sp. AT1b (Prokaryotes > Bacteria > Bacilli > Exiguobacterium)
Projected from a reference pathway through KEGG orthologs, so not all of it need apply to this organism.

Genes:
EAT1b_2913: flagellar hook-basal body complex subunit FliE [K02408]
EAT1b_2914: flagellar M-ring protein FliF [K02409]
EAT1b_2915: flagellar motor switch protein FliG [K02410]
EAT1b_2916: hypothetical protein [K02411]
EAT1b_2917: ATPase, FliI/YscN family [K02412; EC 7.4.2.8]
EAT1b_2918: hypothetical protein [K02413]
EAT1b_2920: flagellar hook-length control protein [K02414]
EAT1b_2924: flagellar basal body-associated protein FliL [K02415]
EAT1b_2925: flagellar motor switch protein FliM [K02416]
EAT1b_2926: CheC, inhibitor of MCP methylation / FliN fusion protein [K02417]
EAT1b_2928: flagellar biosynthesis protein FliO [K02418]
EAT1b_2929: flagellar biosynthetic protein FliP [K02419]
EAT1b_2930: flagellar biosynthetic protein FliQ [K02420]
EAT1b_2931: flagellar biosynthetic protein FliR [K02421]
EAT1b_2933: flagellar biosynthesis protein FlhA [K02400]
EAT1b_2932: flagellar biosynthetic protein FlhB [K02401]
EAT1b_2911: flagellar basal-body rod protein FlgB [K02387]
EAT1b_2912: flagellar basal-body rod protein FlgC [K02388]
EAT1b_2921: flagellar hook capping protein [K02389]
EAT1b_2922: protein of unknown function DUF1078 domain protein [K02390]
EAT1b_1297: flagellar basal body rod protein [K02391]
EAT1b_1296: protein of unknown function DUF1078 domain protein [K02392]
EAT1b_0932: flagellar hook-associated protein FlgK [K02396]
EAT1b_0931: flagellar hook-associated protein 3 [K02397]
EAT1b_0903: flagellin domain protein [K02406]
EAT1b_0917: flagellin domain protein [K02406]
EAT1b_0914: flagellar hook-associated 2 domain protein [K02407]
EAT1b_0902: flagellar protein FliS [K02422]
EAT1b_0913: flagellar protein FliS [K02422]
EAT1b_2017: MotA/TolQ/ExbB proton channel [K02556]
EAT1b_2016: OmpA/MotB domain protein [K02557]
EAT1b_0934: anti-sigma-28 factor, FlgM [K02398]
EAT1b_2439: extracellular solute-binding protein family 3 [K02424]
EAT1b_0271: extracellular solute-binding protein family 3 [K02424]
EAT1b_0589: RNA polymerase, sigma 70 subunit, RpoD subfamily [K03086]
EAT1b_0867: sigma-54 DNA-binding domain protein [K03092]
EAT1b_2940: RNA polymerase, sigma 28 subunit, FliA/WhiG [K02405]

The pathway described above: Flagellar assembly - Exiguobacterium sp. AT1b
KEGG pathway eat02040
Class: Cellular Processes > Cell motility
